A KEGG organism pathway
Organism: Salmonella enterica subsp. enterica serovar Dublin (Prokaryotes > Bacteria > Enterobacteria > Salmonella)
Genes are placed on KEGG's reference pathway by orthology. The organism may not use every step.

## Interactions and regulation (reference wiring, genes placed by orthology)
iscS activates SeD_A2904 [TST].
iscS activates SeD_A3950 [tusA].
SeD_A3950 [tusA] activates tusD.
tusD activates tusC and SeD_A1159 [tusE].
SeD_A1159 [tusE] activates trmU by binding.
moaD binds moeB.
moaD activates moaE.
iscS activates moeB.
dsrH activates tusC.
iscS activates thiI.
thiI binds thiF.
thiS activates thiF.

## Genes
trmU (SeD_A2132): tRNA (5-methylaminomethyl-2-thiouridylate)-methyltransferase [K00566; EC 2.8.1.13]
SeD_A2904: conserved hypothetical protein [K01011; EC 2.8.1.1, 2.8.1.2]
thiF (SeD_A4568): thiazole biosynthesis adenylyltransferase ThiF [K03148; EC 2.7.7.73]
thiI (SeD_A0466): thiamine biosynthesis/tRNA modification protein ThiI [K03151; EC 2.8.1.4]
thiS (SeD_A4567): sulfur carrier protein [K03154]
moaE (SeD_A0900): molybdopterin converting factor, subunit 2 [K03635; EC 2.8.1.12]
moaD (SeD_A0899): sulfur-carrier protein [K03636]
moaC (SeD_A0898): molybdenum cofactor biosynthesis protein C [K03637; EC 4.6.1.17]
moaB (SeD_A0897): molybdenum cofactor biosynthesis protein B [K03638; EC 2.7.7.75]
moaA (SeD_A0896): molybdenum cofactor biosynthesis protein A [K03639; EC 4.1.99.22]
mog (SeD_A0008): molybdopterin biosynthesis protein Mog [K03831; EC 2.7.7.75]
SeD_A3950: conserved hypothetical protein [K04085; EC 2.8.1.-]
iscS (SeD_A2917): cysteine desulfurase IscS [K04487; EC 2.8.1.7]
tusD (SeD_A3819): sulfurtransferase TusD [K07235; EC 2.8.1.-]
tusC (SeD_A3818): sulfur relay protein TusC/DsrF [K07236]
dsrH (SeD_A3817): sulfur relay protein TusB/DsrH [K07237]
SeD_A1159: sulfurtransferase TusE [K11179; EC 2.8.1.-]
moeB (SeD_A0946): molybdopterin synthase sulfurylase MoeB [K21029; EC 2.7.7.80]

The pathway described above: Sulfur relay system - Salmonella enterica subsp. enterica serovar Dublin
KEGG pathway sed04122
Class: Genetic Information Processing > Folding, sorting and degradation
